AC (cumbof/muODE): L-tryptophan degradation V (side chain pathway)
Organism: an organism or community that the file does not name
47 reactions and 11 genes.

1. Ethanol:NAD+ oxidoreductase (rxn00543_c0), EC 1.1.1.1
   NAD + Ethanol <=> H+ + NADH + Acetaldehyde  (cytosol)
   Genes: CP102254_1_1132 or CP102254_1_1428 or CP102254_1_157 or CP102254_1_2077 or CP102254_1_2366 or CP102254_1_777
   KEGG R00754; MetaNetX MNXR95725

2. Acetaldehyde:NAD+ oxidoreductase (rxn00506_c0), EC 1.2.1.3
   H2O + NAD + Acetaldehyde => 2 H+ + NADH + Acetate  (cytosol)
   Genes: CP102254_1_1737 or CP102254_1_1809
   KEGG R00710; MetaNetX MNXR95749

3. Acetaldehyde:NADP+ oxidoreductase (rxn00507_c0), EC 1.2.1.4
   H2O + NADP + Acetaldehyde => 2 H+ + NADPH + Acetate  (cytosol)
   Genes: CP102254_1_1809
   KEGG R00711; MetaNetX MNXR95750

4. 3-aminopropanal:NAD+ oxidoreductase (rxn00653_c0), EC 1.2.1.3
   2 H+ + NADH + beta-Alanine <=> H2O + NAD + 3-Aminopropanal  (cytosol)
   Genes: CP102254_1_1737 or CP102254_1_1809
   KEGG R00904; MetaNetX MNXR95748

5. Glycerol:NAD+ oxidoreductase (rxn00763_c0), EC 1.1.1.1
   NAD + Glycerol <=> H+ + NADH + D-Glyceraldehyde  (cytosol)
   Genes: CP102254_1_1132 or CP102254_1_1428 or CP102254_1_157 or CP102254_1_2077 or CP102254_1_2366 or CP102254_1_2567 or CP102254_1_3108 or CP102254_1_777 or CP102254_1_817
   KEGG R01036; MetaNetX MNXR95709

6. Retinol:NAD+ oxidoreductase (rxn01530_c0), EC 1.1.1.1
   NAD + Retinol <=> H+ + NADH + Retinal  (cytosol)
   Genes: CP102254_1_1132 or CP102254_1_1428 or CP102254_1_157 or CP102254_1_2077 or CP102254_1_2366 or CP102254_1_777
   KEGG R02124; MetaNetX MNXR103439

7. (R)-Mevalonate:NAD+ oxidoreductase (rxn01608_c0), EC 1.1.1.1
   NADH + Mevaldate => NAD + Mevalonic acid  (cytosol)
   Genes: CP102254_1_1132 or CP102254_1_1428 or CP102254_1_157 or CP102254_1_2077 or CP102254_1_2366 or CP102254_1_777
   KEGG R02246; MetaNetX MNXR107403

8. Propane-1,3-diol:NAD+ 1-oxidoreductase (rxn01710_c0), EC 1.1.1.1
   H+ + NADH + Propanal <=> NAD + Optal  (cytosol)
   Genes: CP102254_1_1132 or CP102254_1_1428 or CP102254_1_157 or CP102254_1_2077 or CP102254_1_2366 or CP102254_1_777
   KEGG R02377; MetaNetX MNXR95727

9. Phenylethylalcohol:NAD+ oxidoreductase (rxn01902_c0), EC 1.1.1.1
   NAD + 2-phenylethanol <=> H+ + NADH + alpha-Tolualdehyde  (cytosol)
   Genes: CP102254_1_1132 or CP102254_1_1428 or CP102254_1_157 or CP102254_1_2077 or CP102254_1_2366 or CP102254_1_777
   KEGG R02611; MetaNetX MNXR95722

10. Phenylacetaldehyde:NAD+ oxidoreductase (rxn01840_c0), EC 1.2.1.39
   H2O + NAD + alpha-Tolualdehyde <=> H+ + NADH + PACT  (cytosol)
   Genes: CP102254_1_1809
   KEGG R02536; MetaNetX MNXR95743

11. Aldehyde:NADP+ oxidoreductase (rxn01841_c0), EC 1.2.1.5
   H2O + NADP + alpha-Tolualdehyde <=> H+ + NADPH + PACT  (cytosol)
   Genes: CP102254_1_1809
   KEGG R02537; MetaNetX MNXR95742

12. 3,4-Dihydroxyphenylacetaldehyde:NAD+ oxidoreductase (rxn02364_c0), EC 1.2.1.3
   H2O + NAD + Protocatechuatealdehyde <=> 2 H+ + NADH + Homoprotocatechuate  (cytosol)
   Genes: CP102254_1_1737 or CP102254_1_1809
   KEGG R03300; MetaNetX MNXR94831

13. 3,4-Dihydroxyphenylacetaldehyde:NADP+ oxidoreductase (rxn02365_c0), EC 1.2.1.5
   H2O + NADP + Protocatechuatealdehyde <=> 2 H+ + NADPH + Homoprotocatechuate  (cytosol)
   Genes: CP102254_1_1809
   KEGG R03302; MetaNetX MNXR94839

14. 4-Hydroxyphenylethanol:NAD+ oxidoreductase (rxn02996_c0), EC 1.1.1.1
   NAD + Tyrosol <=> H+ + NADH + 4-Hydroxyphenylacetaldehyde  (cytosol)
   Genes: CP102254_1_1132 or CP102254_1_1428 or CP102254_1_157 or CP102254_1_2077 or CP102254_1_2366 or CP102254_1_777
   KEGG R04304; MetaNetX MNXR108795

15. 4-Hydroxyphenylacetaldehyde:NAD+ oxidoreductase (rxn01943_c0), EC 1.2.1.29
   H2O + NAD + 4-Hydroxyphenylacetaldehyde <=> 2 H+ + NADH + 4-Hydroxyphenylacetate  (cytosol)
   MetaNetX MNXR95004

16. 4-Hydroxyphenylacetaldehyde:NADP+ oxidoreductase (rxn01944_c0), EC 1.2.1.5
   H2O + NADP + 4-Hydroxyphenylacetaldehyde <=> 2 H+ + NADPH + 4-Hydroxyphenylacetate  (cytosol)
   Genes: CP102254_1_1809
   MetaNetX MNXR95016

17. rxn03282 (rxn03282_c0), EC 1.1.1.1
   NAD + 5beta-Cholestane-3alpha,7alpha,26-triol <=> H+ + NADH + 3alpha,7alpha-Dihydroxy-5beta-cholestan-26-al  (cytosol)
   Genes: CP102254_1_1132 or CP102254_1_1428 or CP102254_1_157 or CP102254_1_2077 or CP102254_1_2366 or CP102254_1_777
   KEGG R04805; MetaNetX MNXR109129

18. 3,4-Dihydroxyphenylethyleneglycol:NAD+ oxidoreductase (rxn03333_c0), EC 1.1.1.1
   NAD + 3,4-Dihydroxyphenylethyleneglycol <=> H+ + NADH + 3,4-Dihydroxymandelaldehyde  (cytosol)
   Genes: CP102254_1_1132 or CP102254_1_1428 or CP102254_1_157 or CP102254_1_2077 or CP102254_1_2366 or CP102254_1_777
   KEGG R04880; MetaNetX MNXR94833

19. 3,4-Dihydroxymandelaldehyde:NAD+ oxidoreductase (rxn03335_c0), EC 1.2.1.3
   H2O + NAD + 3,4-Dihydroxymandelaldehyde <=> 2 H+ + NADH + Dihydroxymandelic acid  (cytosol)
   Genes: CP102254_1_1737 or CP102254_1_1809
   KEGG R04882; MetaNetX MNXR109188

20. 3,4-Dihydroxymandelaldehyde:NADP+ oxidoreductase (rxn03336_c0), EC 1.2.1.5
   H2O + NADP + 3,4-Dihydroxymandelaldehyde <=> 2 H+ + NADPH + Dihydroxymandelic acid  (cytosol)
   Genes: CP102254_1_1809
   KEGG R04883; MetaNetX MNXR109189

21. 3-Methoxy-4-hydroxyphenylacetaldehyde:NAD+ oxidoreductase (rxn03340_c0), EC 1.2.1.5
   H2O + NAD + 3-Methoxy-4-hydroxyphenylacetaldehyde <=> 2 H+ + NADH + Homovanillate  (cytosol)
   Genes: CP102254_1_1809
   KEGG R04888; MetaNetX MNXR109194

22. 3-Methoxy-4-hydroxyphenylacetaldehyde:NADP+ oxidoreductase (rxn03341_c0), EC 1.2.1.5
   H2O + NADP + 3-Methoxy-4-hydroxyphenylacetaldehyde <=> 2 H+ + NADPH + Homovanillate  (cytosol)
   Genes: CP102254_1_1809
   KEGG R04889; MetaNetX MNXR109195

23. 3-Methoxy-4-hydroxyphenylglycolaldehyde:NAD+ oxidoreductase (rxn03343_c0), EC 1.2.1.3
   H2O + NAD + 3-Methoxy-4-hydroxyphenylglycolaldehyde <=> 2 H+ + NADH + Vanillylmandelic acid  (cytosol)
   Genes: CP102254_1_1737 or CP102254_1_1809
   KEGG R04891; MetaNetX MNXR109196

24. 3-Methoxy-4-hydroxyphenylglycolaldehyde:NADP+ oxidoreductase (rxn03344_c0), EC 1.2.1.5
   H2O + NADP + 3-Methoxy-4-hydroxyphenylglycolaldehyde <=> 2 H+ + NADPH + Vanillylmandelic acid  (cytosol)
   Genes: CP102254_1_1809
   KEGG R04892; MetaNetX MNXR109197

25. 3-Methylimidazole acetaldehyde:NAD+ oxidoreductase (rxn03400_c0), EC 1.2.1.5
   H2O + NAD + Methylimidazoleacetaldehyde <=> 2 H+ + NADH + Methylimidazoleacetate  (cytosol)
   Genes: CP102254_1_1809
   KEGG R04996; MetaNetX MNXR109276

26. 3-Methylbutanol:NAD(P) oxidoreductase (rxn03955_c0), EC 1.1.1.1
   NAD + Isoamyl alcohol <=> H+ + NADH + 3-Methylbutanal  (cytosol)
   Genes: CP102254_1_1132 or CP102254_1_1428 or CP102254_1_157 or CP102254_1_2077 or CP102254_1_2366 or CP102254_1_777
   MetaNetX MNXR95720

27. 1-hydroxymethylnaphthalene:NAD+ oxidoreductase (rxn04726_c0), EC 1.1.1.1
   NAD + 1-Naphthalenemethanol <=> H+ + NADH + 1-Naphthaldehyde  (cytosol)
   Genes: CP102254_1_1132 or CP102254_1_1428 or CP102254_1_157 or CP102254_1_2077 or CP102254_1_2366 or CP102254_1_777
   KEGG R06917; MetaNetX MNXR110642

28. (2-naphthyl)methanol:NAD+ oxidoreductase (rxn04736_c0), EC 1.1.1.1
   NAD + (2-Naphthyl)methanol <=> H+ + NADH + 2-Naphthaldehyde  (cytosol)
   Genes: CP102254_1_1132 or CP102254_1_1428 or CP102254_1_157 or CP102254_1_2077 or CP102254_1_2366 or CP102254_1_777
   KEGG R06927; MetaNetX MNXR110652

29. Chloral:NAD(P)+ oxidoreductase (rxn04907_c0), EC 1.2.1.5
   NAD + Chloral hydrate => 2 H+ + NADH + Trichloroacetate  (cytosol)
   Genes: CP102254_1_1809
   KEGG R07104; MetaNetX MNXR110812

30. Trichloroethanol:NAD+ oxidoreductase (rxn04908_c0), EC 1.1.1.1
   H+ + NADH + Chloral hydrate => H2O + NAD + Trichloroethanol  (cytosol)
   Genes: CP102254_1_1132 or CP102254_1_1428 or CP102254_1_157 or CP102254_1_2077 or CP102254_1_2366 or CP102254_1_777
   KEGG R07105; MetaNetX MNXR110813

31. aldehyde dehydrogenase [NAD(P)+] (rxn08111_c0), EC 1.2.1.5
   H2O + NAD + Butanal => 2 H+ + NADH + Butyrate  (cytosol)
   Genes: CP102254_1_1809

32. aldehyde dehydrogenase (indole-3-acetaldehyde, NADP), mitochondrial (rxn09882_c0), EC 1.2.1.5
   H2O + NADP + Indoleacetaldehyde <=> 2 H+ + NADPH + Indoleacetate  (cytosol)
   Genes: CP102254_1_1809

33. aldehyde dehydrogenase [NAD(P)+] (rxn09956_c0), EC 1.2.1.5
   H2O + NAD + Decanal <=> 2 H+ + NADH + Decanoate  (cytosol)
   Genes: CP102254_1_1809
   MetaNetX MNXR120268

34. aldehyde dehydrogenase [NAD(P)+] (rxn09958_c0), EC 1.2.1.5
   H2O + NAD + Dodecanal <=> 2 H+ + NADH + ddca  (cytosol)
   Genes: CP102254_1_1809
   MetaNetX MNXR120269

35. aldehyde dehydrogenase [NAD(P)+] (rxn09960_c0), EC 1.2.1.5
   H2O + NAD + tetradecanal <=> 2 H+ + NADH + Myristic acid  (cytosol)
   Genes: CP102254_1_1809

36. aldehyde dehydrogenase [NAD(P)+] (rxn09972_c0), EC 1.2.1.5
   H2O + NAD + pentanal <=> 2 H+ + NADH + Valerate  (cytosol)
   Genes: CP102254_1_1809

37. aldehyde dehydrogenase [NAD(P)+] (rxn09973_c0), EC 1.2.1.5
   H2O + NAD + hexanal <=> 2 H+ + NADH + Hexanoate  (cytosol)
   Genes: CP102254_1_1809

38. aldehyde dehydrogenase [NAD(P)+] (rxn09974_c0), EC 1.2.1.5
   H2O + NAD + Heptanal <=> 2 H+ + NADH + HPA  (cytosol)
   Genes: CP102254_1_1809

39. aldehyde dehydrogenase [NAD(P)+] (rxn09977_c0), EC 1.2.1.5
   H2O + NAD + nonanal <=> 2 H+ + NADH + Nonanoate  (cytosol)
   Genes: CP102254_1_1809

40. alcophosphamide:NAD+ oxidoreductase (rxn11809_c0), EC 1.1.1.1
   H+ + NADH + Aldophosphamide <=> NAD + Alcophosphamide  (cytosol)
   Genes: CP102254_1_1132 or CP102254_1_1428 or CP102254_1_157 or CP102254_1_2077 or CP102254_1_2366 or CP102254_1_777
   KEGG R08281; MetaNetX MNXR111836

41. carboxyphosphamide:NAD+ oxidoreductase (rxn11810_c0), EC 1.2.1.5
   H2O + NAD + Aldophosphamide <=> 2 H+ + NADH + Carboxyphosphamide  (cytosol)
   Genes: CP102254_1_1809
   KEGG R08282; MetaNetX MNXR111837

42. carboxyphosphamide:NADP+ oxidoreductase (rxn11811_c0), EC 1.2.1.5
   H2O + NADP + Aldophosphamide <=> 2 H+ + NADPH + Carboxyphosphamide  (cytosol)
   Genes: CP102254_1_1809
   KEGG R08283; MetaNetX MNXR111838

43. 2-phenyl-1,3-propanediol monocarbamate:NAD+ oxidoreductase (rxn11834_c0), EC 1.1.1.1
   NAD + 2-Phenyl-1,3-propanediol monocarbamate <=> H+ + NADH + 3-Carbamoyl-2-phenylpropionaldehyde  (cytosol)
   Genes: CP102254_1_1132 or CP102254_1_1428 or CP102254_1_157 or CP102254_1_2077 or CP102254_1_2366 or CP102254_1_777
   KEGG R08306; MetaNetX MNXR111858

44. 3-carbamoyl-2-phenylpropionaldehyde:NAD+ oxidoreductase (rxn11835_c0), EC 1.2.1.5
   H2O + NAD + 3-Carbamoyl-2-phenylpropionaldehyde <=> 2 H+ + NADH + 3-Carbamoyl-2-phenylpropionic acid  (cytosol)
   Genes: CP102254_1_1809
   KEGG R08307; MetaNetX MNXR111859

45. 4-hydroxy-5-phenyltetrahydro-1,3-oxazin-2-one:NAD+ oxidoreductase (rxn11838_c0), EC 1.1.1.1
   NAD + 4-Hydroxy-5-phenyltetrahydro-1,3-oxazin-2-one <=> H+ + NADH + 5-Phenyl-1,3-oxazinane-2,4-dione  (cytosol)
   Genes: CP102254_1_1132 or CP102254_1_1428 or CP102254_1_157 or CP102254_1_2077 or CP102254_1_2366 or CP102254_1_777
   KEGG R08310; MetaNetX MNXR111862

46. trans-3-Chloro-2-propene-1-ol:NAD+ oxidoreductase (rxn14054_c0), EC 1.1.1.1
   NAD + trans-3-Chloro-2-propene-1-ol <=> H+ + NADH + 3-Chloroallyl aldehyde  (cytosol)
   Genes: CP102254_1_1132 or CP102254_1_1428 or CP102254_1_157 or CP102254_1_2077 or CP102254_1_2366 or CP102254_1_777
   KEGG R05233; MetaNetX MNXR109409

47. cis-3-Chloro-2-propene-1-ol:NAD+ oxidoreductase (rxn14089_c0), EC 1.1.1.1
   NAD + cis-3-Chloro-2-propene-1-ol <=> H+ + NADH + cis-3-Chloroallyl aldehyde  (cytosol)
   Genes: CP102254_1_1132 or CP102254_1_1428 or CP102254_1_157 or CP102254_1_2077 or CP102254_1_2366 or CP102254_1_777
   KEGG R05234; MetaNetX MNXR109410